Taurine and hypotaurine metabolism in Helicobacter pylori (strain v225d)
Subsystem of Path2Models BMID000000142429, a genome-scale metabolic model of Helicobacter pylori (strain v225d). It holds 5 reactions and 6 genes.
The model assigns no subsystems; reactions are grouped by the KEGG pathway of their KEGG reaction, so a group may be only a fragment of its pathway. Arrows are two-way because the pipeline did not curate directions.

1. L-Alanine:NAD+ oxidoreductase (deaminating), EC 1.4.1.1
   H2O + L-alanine zwitterion + NAD(+) <=> H(+) + NADH(2-) + NH4(+) + pyruvate  (intracellular)
   Genes: HPV225_1462

2. L-glutamate:NAD+ oxidoreductase (deaminating), EC 1.4.1.2, 1.4.1.3, 1.4.1.4
   H2O + NAD(+) + L-glutamate <=> H(+) + NADH(2-) + NH4(+) + 2-oxoglutarate  (intracellular)
   Genes: HPV225_1091 or HPV225_0679

3. acetyl-CoA:phosphate acetyltransferase, EC 2.3.1.8
   CoA + acetyl phosphate(2-) <=> acetyl-CoA(4-) + phosphate  (intracellular)
   Genes: HPV225_0925

4. (5-L-glutamyl)-peptide:taurine 5-glutamyltransferase, EC 2.3.2.2
   taurine + (5-L-Glutamyl)-peptide <=> a peptide + 5-Glutamyl-taurine  (intracellular)
   Genes: HPV225_1138

5. ATP:acetate phosphotransferase, EC 2.7.2.1, 2.7.2.15
   acetyl phosphate(2-) + ADP <=> acetate + ATP  (intracellular)
   Genes: HPV225_0924

Genes: HPV225_1462, HPV225_0925, HPV225_1138, HPV225_0924, HPV225_1091, HPV225_0679